A KEGG organism pathway
Organism: Cobetia sp. D5 (Prokaryotes > Bacteria > other Gammaproteobacteria > Cobetia)
Derived from the reference map by orthology, which does not show that the pathway is active here.
Only part of this genome's gene assignments is listed here.

## Reaction sequence 1 (genes listed for only part of it)
1) 5-(2-Hydroxyethyl)-4-methylthiazole => 4-Methyl-5-(2-phosphooxyethyl)thiazole. ATP + 5-(2-Hydroxyethyl)-4-methylthiazole <=> ADP + 4-Methyl-5-(2-phosphooxyethyl)thiazole (R04448, EC 2.7.1.50). Catalysed by hydroxyethylthiazole kinase: thiM (U0O11_11485).
2) New starting compound: 4-Amino-5-hydroxymethyl-2-methylpyrimidine => 4-Amino-2-methyl-5-(phosphooxymethyl)pyrimidine. Reaction R03471.
3) 4-Amino-2-methyl-5-(phosphooxymethyl)pyrimidine => 4-Amino-5-hydroxymethyl-2-methylpyrimidine diphosphate. Reaction R04509.
4) 4-Amino-5-hydroxymethyl-2-methylpyrimidine diphosphate + 4-Methyl-5-(2-phosphooxyethyl)thiazole => Thiamin monophosphate. 4-Amino-5-hydroxymethyl-2-methylpyrimidine diphosphate + 4-Methyl-5-(2-phosphooxyethyl)thiazole <=> Diphosphate + Thiamin monophosphate (R03223, EC 2.5.1.3). Catalysed by thiamine-phosphate pyrophosphorylase: thiE (U0O11_11490).

## Reaction sequence 2 (genes listed for only part of it)
1) Glycine + NAD+ => ADP-5-ethyl-4-methylthiazole-2-carboxylate. Reaction R12026.
2) ADP-5-ethyl-4-methylthiazole-2-carboxylate => 2-(2-Carboxy-4-methylthiazol-5-yl)ethyl phosphate. Reaction R10711.
3) New starting compound: Aminoimidazole ribotide => 4-Amino-2-methyl-5-(phosphooxymethyl)pyrimidine. Aminoimidazole ribotide + S-Adenosyl-L-methionine <=> 4-Amino-2-methyl-5-(phosphooxymethyl)pyrimidine + 5'-Deoxyadenosine + L-Methionine + Formate + CO (R03472, EC 4.1.99.17). Catalysed by phosphomethylpyrimidine synthase: thiC (U0O11_13310).
4) 4-Amino-2-methyl-5-(phosphooxymethyl)pyrimidine => 4-Amino-5-hydroxymethyl-2-methylpyrimidine diphosphate. Reaction R04509.
5) 4-Amino-5-hydroxymethyl-2-methylpyrimidine diphosphate + 2-(2-Carboxy-4-methylthiazol-5-yl)ethyl phosphate => Thiamin monophosphate. 4-Amino-5-hydroxymethyl-2-methylpyrimidine diphosphate + 2-(2-Carboxy-4-methylthiazol-5-yl)ethyl phosphate <=> Thiamin monophosphate + Diphosphate + CO2 (R10712, EC 2.5.1.3). Catalysed by thiamine-phosphate pyrophosphorylase: thiE.
6) Thiamin monophosphate => Thiamin diphosphate. ATP + Thiamin monophosphate <=> ADP + Thiamin diphosphate (R00617, EC 2.7.4.16). Catalysed by thiamine-monophosphate kinase: thiL (U0O11_13045).

## Further reactions
  Glycine => Iminoglycine. Glycine + Oxygen <=> Iminoglycine + Hydrogen peroxide (R07463, EC 1.4.3.19). Catalysed by glycine oxidase: thiO (U0O11_12815), thiO (U0O11_16380).
  Thiamin monophosphate => Thiamine. Thiamin monophosphate + H2O <=> Thiamine + Orthophosphate (R02135, EC 3.1.3.100). Catalysed by ribosome biogenesis GTPase / thiamine phosphate phosphatase: rsgA (U0O11_05290).
  Thiamin diphosphate => Thiamin monophosphate. Thiamin diphosphate + H2O <=> Thiamin monophosphate + Orthophosphate (R00615, EC 3.6.1.-). Catalysed by ribosome biogenesis GTPase / thiamine phosphate phosphatase: rsgA.
  Thiamin diphosphate => Thiamin triphosphate. Thiamin diphosphate + ADP <=> Thiamin triphosphate + AMP (R11319, EC 2.7.4.3). Catalysed by adenylate kinase: adk (U0O11_14885).
  D-Glyceraldehyde 3-phosphate + Pyruvate => 1-Deoxy-D-xylulose 5-phosphate. Pyruvate + D-Glyceraldehyde 3-phosphate <=> 1-Deoxy-D-xylulose 5-phosphate + CO2 (R05636, EC 2.2.1.7). Catalysed by 1-deoxy-D-xylulose-5-phosphate synthase: dxs (U0O11_00245).

The pathway described above: Thiamine metabolism - Cobetia sp. D5
KEGG pathway cobd00730
Class: Metabolism > Metabolism of cofactors and vitamins

## Modules complete in this genome
  Thiamine salvage pathway, HMP/HET => TMP (M00899)
